reduced_model_S23 (LewisLabUCSD/iCHO3K): TYROSINE METABOLISM
Organism: an organism or community that the file does not name
42 reactions and 42 genes.

reaction | equation | compartment | EC | gene rule | PMID
3-Hydroxy-L-tyrosine carboxy-lyase | proton + 3,4-dihydroxy-l-phenylalanine; L-Dopa → co2 + dopaminium(1+) | cytosol | 4.1.1.28 | Ddc | -
4-(2-Aminoethyl)-1,2-benzenediol:oxygen oxidoreductase(deaminating)(flavin-containing) | h2o + o2 + dopaminium(1+) → ammonium + hydrogen peroxide + 3,4-dihydroxyphenylacetaldehyde | cytosol | 1.4.3.21, 1.4.3.4, 1.4.9.2 | Aoc3 or LOC100771382 or Aoc2 or Maob or LOC100760815 | -
3,4-Dihydroxyphenylacetaldehyde:NAD+ oxidoreductase | h2o + nicotinamide adenine dinucleotide + 3,4-dihydroxyphenylacetaldehyde → 2 proton + nicotinamide adenine dinucleotide - reduced + 3-4-dihydroxyphenylacetate | cytosol | - | Aldh1a3 or Aldh3b2 or LOC100756470 or LOC100757371 or LOC100755596 | -
3,4-Dihydroxyphenylacetate:amet O-methyltransferase | s-adenosyl-l-methionine + 3-4-dihydroxyphenylacetate → proton + s-adenosyl-l-homocysteine + homovanillate | cytosol | 2.1.1.6 | Comt | -
3-Methoxy-4-hydroxyphenylacetaldehyde:NAD+ oxidoreductase | h2o + nicotinamide adenine dinucleotide + 3-methoxy-4-hydroxyphenylacetaldehyde ⇌ 2 proton + nicotinamide adenine dinucleotide - reduced + homovanillate | cytosol | 1.2.1.5 | Aldh1a3 or Aldh3b2 or LOC100756470 or LOC100757371 or LOC100755596 | -
3, 4-Dihydroxyphenylethanol:NADP+ Reductase | proton + nicotinamide adenine dinucleotide phosphate - reduced + 3,4-dihydroxyphenylacetaldehyde → nicotinamide adenine dinucleotide phosphate + 3,4-dihydroxyphenylethanol | cytosol | - | Akr1a1 | -
dopamine beta-monooxygenase | proton + o2 + dopaminium(1+) + l-ascorbate → h2o + norepinephrine + dehydroascorbate | cytosol | 1.14.17.1 | Moxd1 or Dbh | -
4-[(1R)-2-Amino-1-hydroxyethyl]-1,2-benzenediol:oxygen oxidoreductase(deaminating)(flavin-containing) | h2o + o2 + norepinephrine → ammonium + hydrogen peroxide + 3,4-dihydroxymandelaldehyde | cytosol | 1.4.3.4 | LOC100760815 or Maob | -
3,4-Dihydroxyphenylethyleneglycol:NAD+ oxidoreductase | proton + nicotinamide adenine dinucleotide - reduced + 3,4-dihydroxymandelaldehyde ⇌ nicotinamide adenine dinucleotide + 3,4-dihydroxyphenylethyleneglycol | cytosol | 1.1.1.1 | LOC100760081 or LOC100767633 or Adh5 or LOC100759594 or LOC100767061 or Adh7 | -
3,4-Dihydroxymandelaldehyde:NADP+ oxidoreductase | h2o + nicotinamide adenine dinucleotide phosphate + 3,4-dihydroxymandelaldehyde ⇌ 2 proton + nicotinamide adenine dinucleotide phosphate - reduced + 3,4-dihydroxymandelate | cytosol | 1.2.1.5 | Aldh3b2 or LOC100755596 or LOC100756470 or LOC100757371 | -
noradrenaline N-methyltransferase | s-adenosyl-l-methionine + norepinephrine → proton + s-adenosyl-l-homocysteine + adrenaline | cytosol | 2.1.1.28 | Pnmt | -
4-[(1R)-1-Hydroxy-2-(methylamino)ethyl]-1,2-benzenediol:oxygen oxidoreductase(deaminating)(flavin-containing) | h2o + o2 + adrenaline → hydrogen peroxide + methylamine + 3,4-dihydroxymandelaldehyde | cytosol | 1.4.3.4 | LOC100760815 or Maob | -
Methylamine oxidase | h2o + o2 + methylamine → ammonium + hydrogen peroxide + formaldehyde | cytosol | 1.4.3.21, 1.4.3.6 | Aoc3 or LOC100763954 or Aoc2 or LOC100771382 | -
formaldehyde dehydrogenase | nicotinamide adenine dinucleotide + reduced glutathione + formaldehyde ⇌ proton + nicotinamide adenine dinucleotide - reduced + s-formylglutathione | cytosol | 1.1.1.284, 1.2.1.1 | Adh5 | -
S-Formylglutathione hydralase | h2o + s-formylglutathione → proton + reduced glutathione + formate | cytosol | - | Esd | -
RE1916 | reduced glutathione + l-dopaquinone ⇌ 5-s-glutathionyl-l-dopa | cytosol | - | LOC100750644 | -
RE2296 | reduced glutathione + dopamine o-quinone ⇌ 5-s-glutathionyl-dopamine | cytosol | - | LOC100750644 | -
S-Adenosyl-L-methionine:catechol O-methyltransferase | s-adenosyl-l-methionine + adrenaline → proton + s-adenosyl-l-homocysteine + metanephrine | cytosol | 2.1.1.6 | Comtd1 | -
S-Adenosyl-L-methionine:catechol O-methyltransferase | s-adenosyl-l-methionine + norepinephrine → proton + s-adenosyl-l-homocysteine + l-normetanephrine | cytosol | 2.1.1.6 | Comt or Comtd1 | -
monoamine oxidase (L-Normetanephrine) | h2o + o2 + l-normetanephrine → ammonium + hydrogen peroxide + 3-methoxy-4-hydroxyphenylglycolaldehyde | cytosol | 1.4.3.4 | LOC100760815 or Maob | -
3-Methoxy-4-hydroxyphenylglycolaldehyde:NAD+ oxidoreductase | h2o + nicotinamide adenine dinucleotide + 3-methoxy-4-hydroxyphenylglycolaldehyde → 2 proton + nicotinamide adenine dinucleotide - reduced + 3-methoxy-4-hydroxymandelate | cytosol | 1.2.1.5 | Aldh1a3 or Aldh3b2 or LOC100756470 or LOC100757371 or LOC100755596 | -
Dopamine:amet O-methyltransferase | s-adenosyl-l-methionine + dopaminium(1+) → proton + s-adenosyl-l-homocysteine + 3-methoxytyramine | cytosol | 2.1.1.6 | Comt | -
3-Methoxytyramine:oxygen oxidoreductase (deaminating) | h2o + o2 + 3-methoxytyramine → ammonium + hydrogen peroxide + 3-methoxy-4-hydroxyphenylacetaldehyde | cytosol | 1.4.3.4 | LOC100760815 or Maob | -
RE3095 | hydrogen peroxide + dopaminium(1+) ⇌ 2 h2o + dopamine o-quinone | cytosol | - | Tpo or Prdx6 | -
Dopamine 4-O-Glucuronidation | udp-d-glucuronate + dopaminium(1+) → proton + udp c9h11n2o12p2 + dopamine-4-o-glucuronide | cytosol | - | (Chpf and Chsy1) or Chsy3 or Csgalnact2 or Csgalnact1 | -
Dopamine 3-O-Glucuronidation | udp-d-glucuronate + dopaminium(1+) → proton + udp c9h11n2o12p2 + dopamine-3-o-glucuronide | cytosol | - | (Chsy1 and Chpf) or (Chsy3 and Chpf) or Csgalnact1 or Csgalnact2 | -
Gamma-Glutamyltransferase | h2o + 5-s-glutathionyl-l-dopa ⇌ l-glutamate(1-) + 5-s-cysteinylglycine dopa | extracellular space | - | Ggt5 | -
L-Tyrosine carboxy-lyase | proton + l-tyrosine → co2 + tyramine | cytosol | 4.1.1.25, 4.1.1.28 | Ddc | -
Tyramine:oxygen oxidoreductase(deaminating)(flavin-containing) (cytosol) | h2o + o2 + tyramine → ammonium + hydrogen peroxide + 4-hydroxyphenylacetaldehyde | cytosol | 1.4.3.21, 1.4.3.22, 1.4.3.4 | LOC100760815 or Maob | -
4-Hydroxyphenylacetaldehyde:NAD+ oxidoreductase | h2o + nicotinamide adenine dinucleotide + 4-hydroxyphenylacetaldehyde → 2 proton + nicotinamide adenine dinucleotide - reduced + 4-hydroxyphenylacetate | cytosol | - | Aldh1a3 or Aldh3b2 or LOC100756470 or LOC100757371 or LOC100755596 | -
5, 6-Dihydroxyindole:Oxygen Oxidoreductase | o2 + 2 5,6-Dihydroxyindole → 2 h2o + 2 indole-5,6-quinone | cytosol | - | LOC100752294 | -
tyrosine transaminase | 2-oxoglutarate + l-tyrosine ⇌ l-glutamate(1-) + 3-(4-hydroxyphenyl)pyruvate | cytosol | 2.6.1.1, 2.6.1.5, 2.6.1.57 | Got1 or Tat | -
4-Hydroxyphenylpyruvate:oxygen oxidoreductase | o2 + 3-(4-hydroxyphenyl)pyruvate → co2 + homogentisate c8h7o4 | cytosol | 1.13.11.27 | Hpd | -
Homogentisate:oxygen 1,2-oxidoreductase (decyclizing) | o2 + homogentisate c8h7o4 → proton + 4 maleylacetoacetate c8h6o6 | cytosol | 1.13.11.5 | Hgd | -
Maleylacetoacetate Isomerase | 4 maleylacetoacetate c8h6o6 → 4 fumarylacetoacetate c8h6o6 | cytosol | 5.2.1.2 | Gstz1 | -
fumarylacetoacetase | h2o + 4 fumarylacetoacetate c8h6o6 → fumarate + proton + acetoacetate | cytosol | 3.7.1.2 | Fah | -
tyrosine transaminase, mitochondrial | 2-oxoglutarate + l-tyrosine ⇌ l-glutamate(1-) + 3-(4-hydroxyphenyl)pyruvate | mitochondrion | - | Tat or Got2 | -
Iodide:hydrogen-peroxide oxidoreductase 2 | 3-iodo-l-tyrosine + iodine c → proton + iodide + 3,5-diiodo-l-tyrosine | cytosol | 1.11.1.8 | Tpo | -
Iodide:hydrogen-peroxide oxidoreductase 3 | hydrogen peroxide + 3-iodo-l-tyrosine + 3,5-diiodo-l-tyrosine → 2 h2o + 2-aminoacrylate + triiodothyronine | cytosol | 1.11.1.8 | Tpo | -
Iodide:hydrogen-peroxide oxidoreductase 4 | hydrogen peroxide + 2 3,5-diiodo-l-tyrosine → 2 h2o + 2-aminoacrylate + l-thyroxine | cytosol | 1.11.1.8 | Tpo | -
thyroid peroxidase | 2 proton + hydrogen peroxide + 2 iodide → 2 h2o + iodine c | cytosol | 1.11.1.8 | Tpo | -
Iodide:hydrogen-peroxide oxidoreductase | l-tyrosine + iodine c → proton + iodide + 3-iodo-l-tyrosine | cytosol | 1.11.1.8 | Tpo | -

Genes: LOC100760081, LOC100767633, Adh5, LOC100759594, LOC100767061, Adh7, Comt, Aldh1a3, Aldh3b2, LOC100756470, LOC100757371, LOC100755596, Hpd, Ddc, LOC100760815, Maob, Aoc3, LOC100771382, Aoc2, Moxd1, Dbh, Fah, Ggt5, Hgd, Tpo, Gstz1, LOC100763954, Pnmt, LOC100750644, Prdx6, Comtd1, Esd, LOC100752294, Got1, Tat, Got2, Chpf, Chsy1, Chsy3, Csgalnact2, Csgalnact1, Akr1a1